Pathway: Aminobenzoate degradation - Escherichia coli clone D i14
KEGG pathway elc00627
Organism: Escherichia coli clone D i14 (Prokaryotes > Bacteria > Enterobacteria > Escherichia)
The steps and any description are KEGG's general ones. This genome's genes are matched to them by orthology.
Class: Metabolism > Xenobiotics biodegradation and metabolism

[Reactions]
- Benzoyl phosphate => Benzoate. Benzoyl phosphate + H2O <=> Benzoate + Orthophosphate (R01421, EC 3.6.1.7). Catalysed by acylphosphatase: i14_1013.
- Phenol => 4-Hydroxybenzoate. 4-Hydroxybenzoate <=> Phenol + CO2 (R01238, EC 4.1.1.61). Catalysed by flavin prenyltransferase: ubiX (i14_2652).
- 3-Hydroxy-5-oxohexanoate => 3-Hydroxy-5-oxohexanoyl-CoA. 3-Hydroxy-5-oxohexanoate + Acetyl-CoA <=> 3-Hydroxy-5-oxohexanoyl-CoA + Acetate (R07832, EC 2.8.3.8). Catalysed by acetate CoA/acetoacetate CoA-transferase alpha subunit: atoD (i14_2562); acetate CoA/acetoacetate CoA-transferase beta subunit: atoA (i14_2563); acetate CoA-transferase: ydiF (i14_1911).
